YT_bin_29_pep (JianfengLiu1/Biohydrogen_GEMs_iMeta): Cell Envelope Biosynthesis
Organism: an organism or community that the file does not name
17 reactions and 16 genes.
The model file names no subsystems; reactions are grouped by the subsystem or pathway that their identifiers have in BiGG, VMH, KEGG or MetaCyc, so a group may be only a fragment of its pathway.

1. D-alanine-D-alanine ligase (reversible), EC 6.3.2.4
   2 D-Alanine + ATP <=> ADP + D-Alanyl-D-alanine + H+ + Phosphate  (cytosol)
   Genes: YT_bin_29_GM001521

2. UDP-N-acetylmuramoyl-L-alanyl-D-glutamyl-meso-2,6-diaminopimeloyl-D-alanyl-D-alanine synthetase, EC 6.3.2.10
   D-Alanyl-D-alanine + ATP + UDP-N-acetylmuramoyl-L-alanyl-D-gamma-glutamyl-meso-2,6-diaminopimelate => ADP + H+ + Phosphate + UDP-N-acetylmuramoyl-L-alanyl-D-glutamyl-meso-2,6-diaminopimeloyl-D-alanyl-D-alanine  (cytosol)
   Genes: YT_bin_29_GM001529

3. Phospho-N-acetylmuramoyl-pentapeptide-transferase (meso-2,6-diaminopimelate), EC 2.7.8.13
   Undecaprenyl phosphate + UDP-N-acetylmuramoyl-L-alanyl-D-glutamyl-meso-2,6-diaminopimeloyl-D-alanyl-D-alanine => Undecaprenyl-diphospho-N-acetylmuramoyl-L-alanyl-D-glutamyl-meso-2,6-diaminopimeloyl-D-alanyl-D-alanine + UMP  (cytosol)
   Genes: YT_bin_29_GM001528

4. UDP-N-acetylglucosamine-N-acetylmuramyl-(pentapeptide)pyrophosphoryl-undecaprenol N-acetylglucosamine transferase, EC 2.4.1.227
   UDP-N-acetyl-D-glucosamine + Undecaprenyl-diphospho-N-acetylmuramoyl-L-alanyl-D-glutamyl-meso-2,6-diaminopimeloyl-D-alanyl-D-alanine => H+ + Undecaprenyl-diphospho-N-acetylmuramoyl-(N-acetylglucosamine)-L-ala-D-glu-meso-2,6-diaminopimeloyl-D-ala-D-ala + UDP  (cytosol)
   Genes: YT_bin_29_GM001525

5. Glucosamine-1-phosphate N-acetyltransferase, EC 2.3.1.157, 2.3.1.4
   Acetyl-CoA + D-Glucosamine 1-phosphate => N-Acetyl-D-glucosamine 1-phosphate + Coenzyme A + H+  (cytosol)
   Genes: YT_bin_29_GM000149 or YT_bin_29_GM000247

6. UDP-N-acetylglucosamine diphosphorylase, EC 2.7.7.23
   N-Acetyl-D-glucosamine 1-phosphate + H+ + UTP => Diphosphate + UDP-N-acetyl-D-glucosamine  (cytosol)
   Genes: YT_bin_29_GM000149 or YT_bin_29_GM000247

7. UDP-N-acetylglucosamine 1-carboxyvinyltransferase, EC 2.5.1.7
   Phosphoenolpyruvate + UDP-N-acetyl-D-glucosamine => Phosphate + UDP-N-acetyl-3-O-(1-carboxyvinyl)-D-glucosamine  (cytosol)
   Genes: YT_bin_29_GM001116

8. UDP-N-acetylenolpyruvoylglucosamine reductase, EC 1.3.1.98
   H+ + Nicotinamide adenine dinucleotide phosphate - reduced + UDP-N-acetyl-3-O-(1-carboxyvinyl)-D-glucosamine => Nicotinamide adenine dinucleotide phosphate + UDP-N-acetylmuramate  (cytosol)
   Genes: YT_bin_29_GM001522

9. UDP-N-acetylmuramoyl-L-alanine synthetase, EC 6.3.2.8
   L-Alanine + ATP + UDP-N-acetylmuramate => ADP + H+ + Phosphate + UDP-N-acetylmuramoyl-L-alanine  (cytosol)
   Genes: YT_bin_29_GM001523

10. UDP-N-acetylmuramoyl-L-alanyl-D-glutamate synthetase, EC 6.3.2.9
   ATP + D-Glutamate + UDP-N-acetylmuramoyl-L-alanine => ADP + H+ + Phosphate + UDP-N-acetylmuramoyl-L-alanyl-D-glutamate  (cytosol)
   Genes: YT_bin_29_GM001527

11. UDP-N-acetylmuramoyl-L-alanyl-D-glutamyl-meso-2,6-diaminopimelate synthetase, EC 6.3.2.13
   Meso-2,6-Diaminoheptanedioate + ATP + UDP-N-acetylmuramoyl-L-alanyl-D-glutamate => ADP + H+ + Phosphate + UDP-N-acetylmuramoyl-L-alanyl-D-gamma-glutamyl-meso-2,6-diaminopimelate  (cytosol)
   Genes: YT_bin_29_GM001031

12. UTP-glucose-1-phosphate uridylyltransferase (irreversible), EC 2.7.7.64, 2.7.7.9
   D-Glucose 1-phosphate + H+ + UTP => Diphosphate + UDPglucose  (cytosol)
   Genes: YT_bin_29_GM000149

13. Glutamine-fructose-6-phosphate transaminase, EC 2.6.1.16
   D-Fructose 6-phosphate + L-Glutamine => D-Glucosamine 6-phosphate + L-Glutamate  (cytosol)
   Genes: YT_bin_29_GM001217

14. Phosphoglucosamine mutase, EC 5.4.2.10
   D-Glucosamine 1-phosphate <=> D-Glucosamine 6-phosphate  (cytosol)
   Genes: YT_bin_29_GM000777

15. Glutamate racemase, EC 5.1.1.3
   D-Glutamate <=> L-Glutamate  (cytosol)
   Genes: YT_bin_29_GM001616 or YT_bin_29_GM001622

16. Undecaprenyl-diphosphatase
   H2O + Undecaprenyl diphosphate => H+ + Phosphate + Undecaprenyl phosphate  (cytosol)
   Genes: YT_bin_29_GM000840

17. Undecaprenyl-diphosphatase (periplasm)
   H2O + Undecaprenyl diphosphate => H+ + Phosphate + Undecaprenyl phosphate  (extracellular space)
   Genes: YT_bin_29_GM000840

Genes: YT_bin_29_GM001521, YT_bin_29_GM000149, YT_bin_29_GM000247, YT_bin_29_GM001217, YT_bin_29_GM001616, YT_bin_29_GM001622, YT_bin_29_GM001528, YT_bin_29_GM000777, YT_bin_29_GM001031, YT_bin_29_GM001116, YT_bin_29_GM001525, YT_bin_29_GM001527, YT_bin_29_GM001523, YT_bin_29_GM001522, YT_bin_29_GM000840, YT_bin_29_GM001529